Oxidative phosphorylation in Homo sapiens
Subsystem of ecModel_batch (SysBioChalmers/EnzymeConstrained_humanModels), a genome-scale metabolic model of Homo sapiens. It holds 34 reactions and 99 genes.

reaction | equation | compartment | EC | gene rule | PMID
arm_HMR_3975: (arm) | H2O + PPi -> pmet_HMR_3975 | endoplasmic reticulum | - | LHPP or PPA2 or PRUNE1 or PPA1 | -
HMR_3975No1: (No1) | pmet_HMR_3975 [endoplasmic reticulum] + 4.9759e-06 prot_Q9H008 [extracellular] -> H+ [endoplasmic reticulum] + 2 Pi [endoplasmic reticulum] | several | - | LHPP | -
HMR_3975No2: (No2) | pmet_HMR_3975 [endoplasmic reticulum] + 4.9759e-06 prot_Q9H2U2 [extracellular] -> H+ [endoplasmic reticulum] + 2 Pi [endoplasmic reticulum] | several | - | PPA2 | -
HMR_3975No3: (No3) | pmet_HMR_3975 [endoplasmic reticulum] + 4.9759e-06 prot_Q86TP1 [extracellular] -> H+ [endoplasmic reticulum] + 2 Pi [endoplasmic reticulum] | several | - | PRUNE1 | -
HMR_3975No4: (No4) | pmet_HMR_3975 [endoplasmic reticulum] + 4.9759e-06 prot_Q15181 [extracellular] -> H+ [endoplasmic reticulum] + 2 Pi [endoplasmic reticulum] | several | - | PPA1 | -
arm_HMR_3977: (arm) | H2O + PPi -> pmet_HMR_3977 | cytosol | - | LHPP or PPA2 or PRUNE1 or PPA1 | -
HMR_3977No1: (No1) | 4.9759e-06 prot_Q9H008 [extracellular] + pmet_HMR_3977 [cytosol] -> H+ [cytosol] + 2 Pi [cytosol] | several | - | LHPP | -
HMR_3977No2: (No2) | 4.9759e-06 prot_Q9H2U2 [extracellular] + pmet_HMR_3977 [cytosol] -> H+ [cytosol] + 2 Pi [cytosol] | several | - | PPA2 | -
HMR_3977No3: (No3) | 4.9759e-06 prot_Q86TP1 [extracellular] + pmet_HMR_3977 [cytosol] -> H+ [cytosol] + 2 Pi [cytosol] | several | - | PRUNE1 | -
HMR_3977No4: (No4) | 4.9759e-06 prot_Q15181 [extracellular] + pmet_HMR_3977 [cytosol] -> H+ [cytosol] + 2 Pi [cytosol] | several | - | PPA1 | -
arm_HMR_3979: (arm) | H2O + PPi -> pmet_HMR_3979 | peroxisome | - | LHPP or PPA2 or PRUNE1 or PPA1 | -
HMR_3979No1: (No1) | 4.9759e-06 prot_Q9H008 [extracellular] + pmet_HMR_3979 [peroxisome] -> H+ [peroxisome] + 2 Pi [peroxisome] | several | - | LHPP | -
HMR_3979No2: (No2) | 4.9759e-06 prot_Q9H2U2 [extracellular] + pmet_HMR_3979 [peroxisome] -> H+ [peroxisome] + 2 Pi [peroxisome] | several | - | PPA2 | -
HMR_3979No3: (No3) | 4.9759e-06 prot_Q86TP1 [extracellular] + pmet_HMR_3979 [peroxisome] -> H+ [peroxisome] + 2 Pi [peroxisome] | several | - | PRUNE1 | -
HMR_3979No4: (No4) | 4.9759e-06 prot_Q15181 [extracellular] + pmet_HMR_3979 [peroxisome] -> H+ [peroxisome] + 2 Pi [peroxisome] | several | - | PPA1 | -
arm_HMR_6911: (arm) | FADH2 + ubiquinone -> pmet_HMR_6911 | mitochondria | - | ETFB or ETFA or SDHC or ETFDH | -
HMR_6911No1: (No1) | pmet_HMR_6911 [mitochondria] + 3.4125e-06 prot_P38117 [extracellular] -> FAD [mitochondria] + ubiquinol [mitochondria] | several | - | ETFB | -
HMR_6911No2: (No2) | pmet_HMR_6911 [mitochondria] + 3.4125e-06 prot_P13804 [extracellular] -> FAD [mitochondria] + ubiquinol [mitochondria] | several | - | ETFA | -
HMR_6911No3: (No3) | 3.4125e-06 prot_Q99643 [extracellular] + pmet_HMR_6911 [mitochondria] -> FAD [mitochondria] + ubiquinol [mitochondria] | several | - | SDHC | -
HMR_6911No4: (No4) | pmet_HMR_6911 [mitochondria] + 3.4125e-06 prot_Q16134 [extracellular] -> FAD [mitochondria] + ubiquinol [mitochondria] | several | - | ETFDH | -
arm_HMR_6912: (arm) | H2O + PPi -> pmet_HMR_6912 | mitochondria | - | LHPP or PPA2 or PRUNE1 or PPA1 | -
HMR_6912No1: (No1) | 4.9759e-06 prot_Q9H008 [extracellular] + pmet_HMR_6912 [mitochondria] -> H+ [mitochondria] + 2 Pi [mitochondria] | several | - | LHPP | -
HMR_6912No2: (No2) | 4.9759e-06 prot_Q9H2U2 [extracellular] + pmet_HMR_6912 [mitochondria] -> H+ [mitochondria] + 2 Pi [mitochondria] | several | - | PPA2 | -
HMR_6912No3: (No3) | 4.9759e-06 prot_Q86TP1 [extracellular] + pmet_HMR_6912 [mitochondria] -> H+ [mitochondria] + 2 Pi [mitochondria] | several | - | PRUNE1 | -
HMR_6912No4: (No4) | 4.9759e-06 prot_Q15181 [extracellular] + pmet_HMR_6912 [mitochondria] -> H+ [mitochondria] + 2 Pi [mitochondria] | several | - | PPA1 | -
HMR_6916No1: (No1) | ADP [mitochondria] + Pi [mitochondria] + 3 H+ [inner mitochondria] + 1.634e-05 prot_O75947 [extracellular] + 1.634e-05 prot_O75964 [extracellular] + 1.634e-05 prot_P00846 [extracellular] + 1.634e-05 prot_P03928 [extracellular] + 1.634e-05 prot_P05496 [extracellular] + 1.634e-05 prot_P06576 [extracellular] + 1.634e-05 prot_P18859 [extracellular] + 1.634e-05 prot_P24539 [extracellular] + 1.634e-05 prot_P25705 [extracellular] + 1.634e-05 prot_P30049 [extracellular] + 1.634e-05 prot_P36542 [extracellular] + 1.634e-05 prot_P48047 [extracellular] + 1.634e-05 prot_P48201 [extracellular] + 1.634e-05 prot_P56134 [extracellular] + 1.634e-05 prot_P56378 [extracellular] + 1.634e-05 prot_P56381 [extracellular] + 1.634e-05 prot_P56385 [extracellular] + 1.634e-05 prot_Q06055 [extracellular] + 1.634e-05 prot_Q96IX5 [extracellular] -> ATP [mitochondria] + 2 H+ [mitochondria] + H2O [mitochondria] | several | - | ATP5F1D and ATP5F1B and ATP5PB and ATP5F1E and ATP5MC2 and ATP5F1A and ATP5MC3 and ATP5PF and ATP5MJ and ATP5MC1 and ATP5F1C and ATP5MG and ATP5PD and ATP5ME and ATP5MK and MT-ATP6 and MT-ATP8 and ATP5MF and ATP5PO | -
HMR_6921No1: (No1) | 5 H+ [mitochondria] + NADH [mitochondria] + ubiquinone [mitochondria] + 0.00010288 prot_O00217 [extracellular] + 0.00010288 prot_O00483 [extracellular] + 0.00010288 prot_O14561 [extracellular] + 0.00010288 prot_O15239 [extracellular] + 0.00010288 prot_O43181 [extracellular] + 0.00010288 prot_O43674 [extracellular] + 0.00010288 prot_O43676 [extracellular] + 0.00010288 prot_O43677 [extracellular] + 0.00010288 prot_O43678 [extracellular] + 0.00010288 prot_O43920 [extracellular] + 0.00010288 prot_O75251 [extracellular] + 0.00010288 prot_O75306 [extracellular] + 0.00010288 prot_O75380 [extracellular] + 0.00010288 prot_O75438 [extracellular] + 0.00010288 prot_O75489 [extracellular] + 0.00010288 prot_O95139 [extracellular] + 0.00010288 prot_O95167 [extracellular] + 0.00010288 prot_O95168 [extracellular] + 0.00010288 prot_O95169 [extracellular] + 0.00010288 prot_O95178 [extracellular] + 0.00010288 prot_O95298 [extracellular] + 0.00010288 prot_O95299 [extracellular] + 0.00010288 prot_O96000 [extracellular] + 0.00010288 prot_P03886 [extracellular] + 0.00010288 prot_P03891 [extracellular] + 0.00010288 prot_P03897 [extracellular] + 0.00010288 prot_P03901 [extracellular] + 0.00010288 prot_P03905 [extracellular] + 0.00010288 prot_P03915 [extracellular] + 0.00010288 prot_P03923 [extracellular] + 0.00010288 prot_P17568 [extracellular] + 0.00010288 prot_P19404 [extracellular] + 0.00010288 prot_P28331 [extracellular] + 0.00010288 prot_P49821 [extracellular] + 0.00010288 prot_P51970 [extracellular] + 0.00010288 prot_P56181 [extracellular] + 0.00010288 prot_P56556 [extracellular] + 0.00010288 prot_Q16718 [extracellular] + 0.00010288 prot_Q16795 [extracellular] + 0.00010288 prot_Q86Y39 [extracellular] + 0.00010288 prot_Q9NX14 [extracellular] + 0.00010288 prot_Q9P0J0 [extracellular] + 0.00010288 prot_Q9UI09 [extracellular] + 0.00010288 prot_Q9Y6M9 [extracellular] -> NAD+ [mitochondria] + ubiquinol [mitochondria] + 4 H+ [inner mitochondria] | several | - | NDUFAB1 and NDUFS1 and NDUFB4 and NDUFB2 and NDUFB7 and NDUFC1 and NDUFS8 and NDUFS7 and NDUFB3 and NDUFA8 and NDUFA1 and NDUFA5 and NDUFA10 and NDUFA2 and NDUFB5 and NDUFA9 and NDUFB10 and NDUFS6 and NDUFB11 and NDUFB9 and NDUFC2 and NDUFS2 and NDUFV3 and NDUFS4 and NDUFB6 and NDUFB8 and NDUFV1 and NDUFS5 and NDUFA3 and NDUFA11 and NDUFV2 and NDUFB1 and NDUFA12 and NDUFA6 and NDUFA13 and COXFA4 and MT-ND6 and MT-ND2 and MT-ND5 and MT-ND3 and MT-ND4 and MT-ND1 and MT-ND4L and NDUFS3 | -
arm_HMR_6911_REV: (reversible) (arm) | FAD + ubiquinol -> pmet_HMR_6911_REV | mitochondria | - | ETFB or ETFA or SDHC or ETFDH | -
HMR_6911_REVNo1: (reversible) (No1) | 3.4125e-06 prot_P38117 [extracellular] + pmet_HMR_6911_REV [mitochondria] -> FADH2 [mitochondria] + ubiquinone [mitochondria] | several | - | ETFB | -
HMR_6911_REVNo2: (reversible) (No2) | 3.4125e-06 prot_P13804 [extracellular] + pmet_HMR_6911_REV [mitochondria] -> FADH2 [mitochondria] + ubiquinone [mitochondria] | several | - | ETFA | -
HMR_6911_REVNo3: (reversible) (No3) | 3.4125e-06 prot_Q99643 [extracellular] + pmet_HMR_6911_REV [mitochondria] -> FADH2 [mitochondria] + ubiquinone [mitochondria] | several | - | SDHC | -
HMR_6911_REVNo4: (reversible) (No4) | 3.4125e-06 prot_Q16134 [extracellular] + pmet_HMR_6911_REV [mitochondria] -> FADH2 [mitochondria] + ubiquinone [mitochondria] | several | - | ETFDH | -
HMR_6918No1: (No1) | 2 ferricytochrome C [mitochondria] + 2 H+ [mitochondria] + ubiquinol [mitochondria] + 1.9841e-06 prot_O14949 [extracellular] + 1.9841e-06 prot_O14957 [extracellular] + 1.9841e-06 prot_P00156 [extracellular] + 1.9841e-06 prot_P07919 [extracellular] + 1.9841e-06 prot_P08574 [extracellular] + 1.9841e-06 prot_P14927 [extracellular] + 1.9841e-06 prot_P22695 [extracellular] + 1.9841e-06 prot_P31930 [extracellular] + 1.9841e-06 prot_P47985 [extracellular] + 1.9841e-06 prot_Q9UDW1 [extracellular] -> 2 ferrocytochrome C [mitochondria] + ubiquinone [mitochondria] + 4 H+ [inner mitochondria] | several | - | UQCRC1 and UQCR11 and UQCRC2 and UQCRB and UQCRQ and UQCRFS1 and UQCRH and CYC1 and UQCR10 and MT-CYB | -
CYOOm3iNo1: CYOOm3i (No1) | 4 ferrocytochrome C [mitochondria] + 7.92 H+ [mitochondria] + O2 [mitochondria] + 9.2593e-05 prot_P00395 [extracellular] + 9.2593e-05 prot_P00403 [extracellular] + 9.2593e-05 prot_P00414 [extracellular] + 9.2593e-05 prot_P09669 [extracellular] + 9.2593e-05 prot_P10176 [extracellular] + 9.2593e-05 prot_P10606 [extracellular] + 9.2593e-05 prot_P12074 [extracellular] + 9.2593e-05 prot_P13073 [extracellular] + 9.2593e-05 prot_P14854 [extracellular] + 9.2593e-05 prot_P15954 [extracellular] + 9.2593e-05 prot_P20674 [extracellular] + 9.2593e-05 prot_P24310 [extracellular] + 9.2593e-05 prot_P24311 [extracellular] + 9.2593e-05 prot_Q02221 [extracellular] + 9.2593e-05 prot_Q6YFQ2 [extracellular] + 9.2593e-05 prot_Q7Z4L0 [extracellular] + 9.2593e-05 prot_Q8TF08 [extracellular] + 9.2593e-05 prot_Q96KJ9 [extracellular] -> 4 ferricytochrome C [mitochondria] + 1.96 H2O [mitochondria] + 0.02 O2- [mitochondria] + 4 H+ [inner mitochondria] | several | - | COX6A1 and COX6B1 and COX7C and COX4I2 and COX4I1 and COX7B and COX5B and COX6A2 and COX6B2 and COX7A1 and COX6C and COX7B2 and COX8A and COX5A and COX8C and MT-CO2 and MT-CO1 and MT-CO3 | -